Oxidative phosphorylation - Burkholderia thailandensis 2002721723
KEGG pathway btq00190
Organism: Burkholderia thailandensis 2002721723 (Prokaryotes > Bacteria > Betaproteobacteria > Burkholderia)
Derived from the reference map by orthology, which does not show that the pathway is active here.
Class: Metabolism > Energy metabolism

Reactions
Succinate + Quinone => Fumarate + Hydroquinone. Quinone + Succinate <=> Hydroquinone + Fumarate (R02164, EC 1.3.5.1). Catalysed by succinate dehydrogenase flavoprotein subunit: sdhA (BTQ_3954); succinate dehydrogenase iron-sulfur subunit: BTQ_3955, BTQ_3655; succinate dehydrogenase cytochrome b subunit: sdhC (BTQ_3952); succinate dehydrogenase membrane anchor subunit: sdhD (BTQ_3953).
Ubiquinone + NADH + H+ => Ubiquinol + NAD+. Ubiquinone + NADH + H+ + 4 H+ <=> Ubiquinol + NAD+ + 4 H+ (R11945, EC 7.1.1.2). Catalysed by NADH-quinone oxidoreductase subunit A: BTQ_1085; NADH-quinone oxidoreductase subunit B: BTQ_1086; NADH-quinone oxidoreductase subunit C: nuoC (BTQ_1087); NADH-quinone oxidoreductase subunit D: nuoD (BTQ_1088); NADH-quinone oxidoreductase subunit E: nuoE (BTQ_1089); NADH-quinone oxidoreductase subunit F: nuoF (BTQ_1090); NADH-quinone oxidoreductase subunit G: nuoG (BTQ_1091); NADH-quinone oxidoreductase subunit H: BTQ_1092; NADH-quinone oxidoreductase subunit I: BTQ_1093; NADH-quinone oxidoreductase subunit J: BTQ_1094; NADH-quinone oxidoreductase subunit K: BTQ_1095; NADH-quinone oxidoreductase subunit L: BTQ_1096; NADH-quinone oxidoreductase subunit M: BTQ_1097; NADH-quinone oxidoreductase subunit N: BTQ_1098.

Other genes on the map
BTQ_3900: pyridine nucleotide-disulfide oxidoreductase family protein [K03885; EC 1.6.5.9]
petA (BTQ_2912): ubiquinol-cytochrome c reductase, iron-sulfur subunit [K00411; EC 7.1.1.8]
BTQ_2910: cytochrome C1 family protein [K00413]
cyoE (BTQ_456): protoheme IX farnesyltransferase [K02257; EC 2.5.1.141]
cyoD (BTQ_3774): cytochrome o ubiquinol oxidase subunit IV [K02300]
cyoD (BTQ_2130): cytochrome o ubiquinol oxidase subunit IV [K02300]
BTQ_451: cytochrome c oxidase subunit III family protein [K02276; EC 7.1.1.9]
BTQ_1142: cytochrome C and Quinol oxidase polypeptide I family protein [K02274; EC 7.1.1.9]
ctaD (BTQ_448): cytochrome c oxidase, subunit I [K02274; EC 7.1.1.9]
BTQ_1141: cytochrome C oxidase subunit II, periplasmic domain protein [K02275; EC 7.1.1.9]
coxB (BTQ_447): cytochrome c oxidase, subunit II [K02275; EC 7.1.1.9]
BTQ_1743: cytochrome C oxidase subunit II, periplasmic domain protein [K02275; EC 7.1.1.9]
BTQ_449: cytochrome c oxidase assembly CtaG/Cox11 family protein [K02258]
BTQ_455: cytochrome oxidase assembly family protein [K02259; EC 1.17.99.9]
BTQ_4906: cytochrome C and Quinol oxidase polypeptide I family protein [K00404; EC 7.1.1.9]
BTQ_4907: cytochrome c family protein [K00405]
cyoC (BTQ_3773): cytochrome o ubiquinol oxidase, subunit III [K02299]
cyoC (BTQ_2129): cytochrome o ubiquinol oxidase, subunit III [K02299]
cyoB (BTQ_3772): cytochrome o ubiquinol oxidase, subunit I [K02298; EC 7.1.1.3]
cyoB (BTQ_2128): cytochrome o ubiquinol oxidase, subunit I [K02298; EC 7.1.1.3]
cyoA (BTQ_3771): ubiquinol oxidase, subunit II [K02297; EC 7.1.1.3]
cyoA (BTQ_2127): ubiquinol oxidase, subunit II [K02297; EC 7.1.1.3]
cydA (BTQ_476): cytochrome d ubiquinol oxidase subunit 1 [K00425; EC 7.1.1.7]
BTQ_5432: bacterial Cytochrome Ubiquinol Oxidase family protein [K00425; EC 7.1.1.7]
cydB (BTQ_475): cytochrome d ubiquinol oxidase, subunit II [K00426; EC 7.1.1.7]
cydB (BTQ_5433): cytochrome d ubiquinol oxidase, subunit II [K00426; EC 7.1.1.7]
BTQ_1609: cyd operon protein YbgT [K00424; EC 7.1.1.7]
BTQ_474: cyd operon protein YbgT [K00424; EC 7.1.1.7]
BTQ_3083: cytochrome c [K08738]
cyt (BTQ_844): cytochrome c-552 [K08738]
BTQ_3750: cytochrome c family protein [K08738]
atpA (BTQ_3246): ATP synthase F1, alpha subunit [K02111; EC 7.1.2.2, 7.2.2.1]
atpA (BTQ_3719): ATP synthase F1, alpha subunit [K02111; EC 7.1.2.2, 7.2.2.1]
atpD (BTQ_3244): ATP synthase F1, beta subunit [K02112; EC 7.1.2.2, 7.2.2.1]
atpD (BTQ_3712): ATP synthase F1, beta subunit [K02112; EC 7.1.2.2, 7.2.2.1]
atpG (BTQ_3245): ATP synthase F1, gamma subunit [K02115]
BTQ_3720: ATP synthase family protein [K02115]
atpH (BTQ_3247): ATP synthase F1, delta subunit [K02113]
atpC (BTQ_3243): ATP synthase F1, epsilon subunit [K02114]
BTQ_3713: ATP synthase, Delta/Epsilon chain, beta-sandwich domain protein [K02114]
atpB (BTQ_3250): ATP synthase F0, A subunit [K02108]
BTQ_3716: ATP synthase A chain family protein [K02108]
atpF (BTQ_3248): ATP synthase F0, B subunit [K02109]
BTQ_3718: ATP synthase delta (OSCP) subunit [K02109]
atpE (BTQ_3249): ATP synthase F0, C subunit [K02110]
atpE (BTQ_3717): ATP synthase F0, C subunit [K02110]
BTQ_4595: HAD ATPase, P-type, IC family protein [K01535; EC 7.1.2.1]
BTQ_895: inorganic pyrophosphatase family protein [K01507; EC 3.6.1.1]
ppk1 (BTQ_1253): polyphosphate kinase 1 [K00937; EC 2.7.4.1]
ppk2 (BTQ_4427): polyphosphate kinase 2 [K22468; EC 2.7.4.34]

Modules complete in this genome
Cytochrome bd ubiquinol oxidase (M00153)
NADH:quinone oxidoreductase, prokaryotes (M00144)
Succinate dehydrogenase, prokaryotes (M00149)
Cytochrome c oxidase, prokaryotes (M00155)
Cytochrome o ubiquinol oxidase (M00417)
F-type ATPase, prokaryotes and chloroplasts (M00157)
